Cardiolipin Biosynthesis CL(a-13:0/i-16:0/i-21:0/i-22:0)[rac] (SMP0440184)

Organism: Homo sapiens
Category: Metabolite Pathway / Metabolic

Description:
Cardiolipin (CL) is an important component of the inner mitochondrial membrane where it constitutes about 20% of the total lipid composition. It is essential for the optimal function of numerous enzymes that are involved in mitochondrial energy metabolism (Wikipedia). Cardiolipin biosynthesis occurs mainly in the mitochondria, but there also exists an alternative synthesis route for CDP-diacylglycerol that takes place in the endoplasmic reticulum. This second route may supplement this pathway. All membrane-localized enzymes are coloured dark green in the image. First, dihydroxyacetone phosphate (or glycerone phosphate) from glycolysis is used by the cytosolic enzyme glycerol-3-phosphate dehydrogenase [NAD(+)] to synthesize sn-glycerol 3-phosphate. Second, the mitochondrial outer membrane enzyme glycerol-3-phosphate acyltransferase esterifies an acyl-group to the sn-1 position of sn-glycerol 3-phosphate to form 1-acyl-sn-glycerol 3-phosphate (lysophosphatidic acid or LPA). Third, the enzyme 1-acyl-sn-glycerol-3-phosphate acyltransferase converts LPA into phosphatidic acid (PA or 1,2-diacyl-sn-glycerol 3-phosphate) by esterifying an acyl-group to the sn-2 position of the glycerol backbone. PA is then transferred to the inner mitochondrial membrane to continue cardiolipin synthesis. Fourth, magnesium-dependent phosphatidate cytidylyltransferase catalyzes the conversion of PA into CDP-diacylglycerol. Fifth, CDP-diacylglycerol--glycerol-3-phosphate 3-phosphatidyltransferase synthesizes phosphatidylglycerophosphate (PGP). Sixth, phosphatidylglycerophosphatase and protein-tyrosine phosphatase dephosphorylates PGP to form phosphatidylglycerol (PG). Last, cardiolipin synthase catalyzes the synthesis of cardiolipin by transferring a phosphatidyl group from a second CDP-diacylglycerol to PG. It requires a divalent metal cation cofactor.

References:
PMID 16678169, PMID 21173190, PMID 22409430, PMID 16460752, PMID 24549054, PMID 7772607, PMID 14702039, PMID 17974005